Ecoli2011-iJO1366 (ankueken/network_reduction_by_balanced_complexes): Glutamate metabolism
Organism: an organism or community that the file does not name
6 reactions.
The model file names no subsystems; reactions are grouped by the subsystem or pathway that their identifiers have in BiGG, VMH, KEGG or MetaCyc, so a group may be only a fragment of its pathway.

reaction | equation | compartment | EC | gene rule | PMID
GLNS: Glutamine synthetase | ATP C10H12N5O13P3 + glu-L + Ammonium → ADP C10H12N5O10P2 + gln-L + H+ + Phosphate | cytosol | 6.3.1.2 | - | -
GLUN: Glutaminase | gln-L + H2O → glu-L + Ammonium | cytosol | 1.4.1.13, 1.4.7.1, 3.5.1.2 | - | -
GLUDC: Glutamate Decarboxylase | glu-L + H+ → 4-Aminobutanoate + CO2 | cytosol | 4.1.1.15 | - | -
GLUDy_f: Glutamate dehydrogenase (NADP) | glu-L + H2O + NADP+ → 2-Oxoglutarate + H+ + NADPH + Ammonium | cytosol | 1.4.1.13, 1.4.1.3, 1.4.1.4 | - | -
GLUSy: Glutamate synthase (NADPH) | 2-Oxoglutarate + gln-L + H+ + NADPH → 2 glu-L + NADP+ | cytosol | 1.4.1.13 | - | -
GLUDy_b: Glutamate dehydrogenase (NADP) | 2-Oxoglutarate + H+ + NADPH + Ammonium → glu-L + H2O + NADP+ | cytosol | 1.4.1.13, 1.4.1.3, 1.4.1.4 | - | -